One carbon pool by folate in Hydrobacter penzbergensis
Subsystem of 1235997.0 (lanl/friendlyNets), a genome-scale metabolic model of Hydrobacter penzbergensis. It holds 8 reactions and 11 genes.
The model file names no subsystems; reactions are grouped by the subsystem or pathway that their identifiers have in BiGG, VMH, KEGG or MetaCyc, so a group may be only a fragment of its pathway.

- 5-Methyltetrahydrofolate + NADP <-> 5-10-Methylenetetrahydrofolate + NADPH + H+ in the cytosol. 5-methyltetrahydrofolate:NADP+ oxidoreductase (EC 1.5.1.20), encoded by SDX16296.1.
- NADP + 5-10-Methylenetetrahydrofolate <-> 5-10-Methenyltetrahydrofolate + NADPH in the cytosol. 5,10-methylenetetrahydrofolate:NADP+ oxidoreductase (EC 1.5.1.5), encoded by SDW82438.1.
- H2O + 5-10-Methenyltetrahydrofolate <-> H+ + 10-Formyltetrahydrofolate in the cytosol. 5,10-Methenyltetrahydrofolate 5-hydrolase(decyclizing) (EC 3.5.4.9), encoded by SDW82438.1.
- N-Formyl-GAR + 2 H+ + Tetrahydrofolate <-> GAR + H2O + 5-10-Methenyltetrahydrofolate in the cytosol. rxn03005 (EC 2.1.2.2), encoded by SDW75877.1.
- H2O + 5-10-Methenyltetrahydrofolate <-> H+ + 5-Formyltetrahydrofolate in the cytosol. S-Aminomethyldihydrolipoylprotein:(6S)-tetrahydrofolate aminomethyltransferase (ammonia-forming) (EC 2.1.2.10), encoded by SDW35490.1.
- 5-Formyltetrahydrofolate + ATP -> ADP + Phosphate + 5-10-Methenyltetrahydrofolate in the cytosol. 5-Formyltetrahydrofolate cyclo-ligase (ADP-forming) (EC 6.3.3.2), encoded by SDX23726.1.
- NADP + Tetrahydrofolate <-> NADPH + H+ + Dihydrofolate in the cytosol. 5,6,7,8-Tetrahydrofolate:NADP+ oxidoreductase (EC 1.5.1.3), encoded by SDX04777.1 or SDW25758.1 or SDX19008.1 or SDW40905.1 or SDW40644.1 or SDX24067.1.
- Dihydrofolate + NADP <-> Folate + NADPH + H+ in the cytosol. Dihydrofolate:NADP+ oxidoreductase (EC 1.5.1.3), encoded by SDX04777.1 or SDW25758.1 or SDX19008.1 or SDW40905.1 or SDW40644.1 or SDX24067.1.

Genes: SDX16296.1, SDW82438.1, SDX23726.1, SDW75877.1, SDW35490.1, SDX04777.1, SDW25758.1, SDX19008.1, SDW40905.1, SDW40644.1, SDX24067.1